One subsystem of AGORA2 Pseudomonas putida B6 2, a genome-scale metabolic model of Pseudomonas putida B6 2, version 2.01: 7 reactions and 11 genes.
Reactions are grouped by the subsystem they have in other AGORA2 strains.

- ATP + GTP + H2O + sulfate => 5-adenylyl sulfate(2-) + GDP + phosphate + Diphosphate in the cytoplasm. Sulfate adenyltransferase (EC 2.7.7.4), encoded by KKK_RS21725 and KKK_RS21730. MetaNetX MNXR69878.
- 2-Oxoglutarate + O2 + Taurine => Aminoacetaldehyde + CO2 + H+ + Sulfite + Succinate in the cytoplasm. Taurine dioxygenase (EC 1.14.11.17), encoded by KKK_RS00075 or KKK_RS00345. MetaNetX MNXR69939.
- 5 H+ + 3 NADPH + Sulfite => 3 H2O + Hydrogen sulfide + 3 NADP+ in the cytoplasm. sulfite reductase (NADPH2) (EC 1.8.1.2), encoded by 1081940.5.3618_14.peg or 1081940.5.4286_15.peg.
- hydrogen cyanide + thiosulfate(2-) <=> H+ + Sulfite + thiocyanate in the cytoplasm. Thiosulfate Sulfurtransferase (EC 2.8.1.1), encoded by KKK_RS01395. MetaNetX MNXR68599.
- Reduced FMN + O2 + Taurine => Aminoacetaldehyde + FMN + H2O + H+ + Sulfite in the cytoplasm. FMN-dependent monooxygenase taurine, encoded by KKK_RS00385. MetaNetX MNXR82821.
- H2O + Phosphoadenosine phosphosulfate + Reduced thioredoxin => AMP + 2 H+ + phosphate + Sulfite + Oxidized thioredoxin in the cytoplasm. AMP,sulfite:thioredoxin-disulfide oxidoreductase(adenosine-5-phosphosulfate-forming) (EC 1.8.4.10), encoded by KKK_RS16160 and KKK_RS16160. MetaNetX MNXR81713.
- H+ + NADPH + Oxidized thioredoxin <=> NADP+ + Reduced thioredoxin in the cytoplasm. Thioredoxin reductase (EC 1.8.1.9), encoded by KKK_RS28500 or KKK_RS10695. MetaNetX MNXR84310.

Genes: KKK_RS16160, KKK_RS21725, KKK_RS21730, 1081940.5.3618_14.peg, 1081940.5.4286_15.peg, KKK_RS00075, KKK_RS00345, KKK_RS00385, KKK_RS01395, KKK_RS28500, KKK_RS10695

Subsystem: Sulfur metabolism